AGORA 1.03 Prevotella oralis ATCC 33269: Alanine and aspartate metabolism
Organism: Prevotella oralis ATCC 33269
9 reactions and 12 genes.

1. Alanine dehydrogenase (EC 1.4.1.1) (ALAD_R)
   L-alanine + Water + Nicotinamide adenine dinucleotide <=> proton + Nicotinamide adenine dinucleotide - reduced + Ammonium + pyruvate  (cytosol)
   Genes: g.3533.peg.1220

2. Alanine Racemase (ALAR), EC 5.1.1.1
   L-alanine <=> D-alanine  (cytosol)
   Genes: 873533.3.peg.1842

3. D-alanine--D-alanine ligase (EC 6.3.2.4) (ALAALA)
   2 D-alanine + ATP => ADP + D-Alanyl-D-alanine + proton + hydrogenphosphate  (cytosol)
   Genes: unknown gene

4. Argininosuccinate Lyase (ARGSL), EC 4.3.2.1
   N(omega)-(L-Arginino)succinate <=> L-argininium(1+) + Fumarate  (cytosol)
   Genes: 873533.3.peg.1404

5. Argininosuccinate Synthase (ARGSS), EC 6.3.4.5
   L-aspartate(1-) + ATP + L-citrulline => AMP + N(omega)-(L-Arginino)succinate + proton + Diphosphate  (cytosol)
   Genes: 873533.3.peg.946

6. asparagine synthetase (ASNS2), EC 6.3.1.1, 6.3.5.4
   L-aspartate(1-) + ATP + Ammonium => AMP + L-asparagine + proton + Diphosphate  (cytosol)
   Genes: 873533.3.peg.540

7. L-Asparagine Amidohydrolase / Cyanoamino Acid Metabolism / Nitrogen Metabolism Ec:3.5.1.1 Ec:3.5.1.38 (r0127)
   L-asparagine + Water => L-aspartate(1-) + Ammonium  (cytosol)
   Genes: 873533.3.peg.2185

8. L-aspartase (ASPT), EC 4.3.1.1
   L-aspartate(1-) => Fumarate + Ammonium  (cytosol)
   Genes: 873533.3.peg.2276 or 873533.3.peg.2366

9. Aspartate Transaminase (ASPTA), EC 2.6.1.1
   2-Oxoglutarate + L-aspartate(1-) <=> L-glutamate(1-) + Oxaloacetate  (cytosol)
   Genes: 873533.3.peg.126 or 873533.3.peg.288 or 873533.3.peg.347 or 873533.3.peg.788

Genes: g.3533.peg.1220, 873533.3.peg.1842, 873533.3.peg.1404, 873533.3.peg.946, 873533.3.peg.540, 873533.3.peg.2276, 873533.3.peg.2366, 873533.3.peg.126, 873533.3.peg.288, 873533.3.peg.347, 873533.3.peg.788, 873533.3.peg.2185